Cardiolipin Biosynthesis CL(i-12:0/i-12:0/i-13:0/18:2(9Z,11Z)) (SMP0051188, PW052096)

Organism: Homo sapiens
Category: Disease

Steps:
1. NADH + Dihydroxyacetone phosphate + Hydrogen Ion => NAD + Glycerol 3-phosphate; catalyst: Glycerol-3-phosphate dehydrogenase [NAD(+)], cytoplasmic (GPD1)
2. Isododecanoyl-CoA + Glycerol 3-phosphate => Coenzyme A + LPA(i-12:0/0:0); catalyst: Glycerol-3-phosphate acyltransferase 1, mitochondrial (GPAM)
3. LPA(i-12:0/0:0) + Isododecanoyl-CoA => Coenzyme A + PA(i-12:0/i-12:0); catalyst: 1-acyl-sn-glycerol-3-phosphate acyltransferase epsilon (AGPAT5)
4. PA(i-12:0/i-12:0) + Cytidine triphosphate => Pyrophosphate + CDP-DG(i-12:0/i-12:0); catalyst: Phosphatidate cytidylyltransferase 2 (CDS2); EC 2.7.7.41
5. CDP-DG(i-12:0/i-12:0) + Glycerol 3-phosphate => Cytidine monophosphate + PGP(i-12:0/i-12:0); catalyst: CDP-diacylglycerol--glycerol-3-phosphate 3-phosphatidyltransferase, mitochondrial (PGS1); EC 2.7.8.5
6. Water + PGP(i-12:0/i-12:0) => PG(i-12:0/i-12:0) + Phosphate; catalyst: Phosphatidylglycerophosphatase and protein-tyrosine phosphatase 1 (PTPMT1)
7. PG(i-12:0/i-12:0) + CDP-DG(i-13:0/18:2(9Z,11Z)) => Cytidine monophosphate + CL(i-12:0/i-12:0/i-13:0/18:2(9Z,11Z)); catalyst: Cardiolipin synthase (CRLS1)

Linked pathways:
Glycolysis via Dihydroxyacetone phosphate

Proteins:
Phosphatidate cytidylyltransferase 2 (CDS2, O95674); Cardiolipin synthase (CRLS1, Q9UJA2); CDP-diacylglycerol--glycerol-3-phosphate 3-phosphatidyltransferase, mitochondrial (PGS1, Q32NB8); Glycerol-3-phosphate acyltransferase 1, mitochondrial (GPAM, Q9HCL2); Glycerol-3-phosphate dehydrogenase [NAD(+)], cytoplasmic (GPD1, P21695); Phosphatidylglycerophosphatase and protein-tyrosine phosphatase 1 (PTPMT1, Q8WUK0); 1-acyl-sn-glycerol-3-phosphate acyltransferase epsilon (AGPAT5, Q9NUQ2)

Metabolites:
CDP-DG(i-12:0/i-12:0); CDP-DG(i-13:0/18:2(9Z,11Z)); CL(i-12:0/i-12:0/i-13:0/18:2(9Z,11Z)); Coenzyme A; Cytidine monophosphate; Cytidine triphosphate; Dihydroxyacetone phosphate; Glycerol 3-phosphate; Hydrogen Ion; Isododecanoyl-CoA; LPA(i-12:0/0:0); NAD; NADH; PA(i-12:0/i-12:0); PG(i-12:0/i-12:0); PGP(i-12:0/i-12:0); Phosphate; Pyrophosphate; Water

Summary:
Cardiolipin (CL) is an important component of the inner mitochondrial membrane where it constitutes about 20% of the total lipid composition. It is essential for the optimal function of numerous enzymes that are involved in mitochondrial energy metabolism. (Wikipedia) Cardiolipin biosynthesis occurs mainly in the mitochondria, but there also exists an alternative synthesis route for CDP-diacylglycerol that takes place in the endoplasmic reticulum. This second route may supplement this pathway. All membrane-localized enzymes are coloured dark green in the image. First, dihydroxyacetone phosphate (or glycerone phosphate) from glycolysis is used by the cytosolic enzyme glycerol-3-phosphate dehydrogenase [NAD(+)] to synthesize sn-glycerol 3-phosphate. Second, the mitochondrial outer membrane enzyme glycerol-3-phosphate acyltransferase esterifies an acyl-group to the sn-1 position of sn-glycerol 3-phosphate to form 1-acyl-sn-glycerol 3-phosphate (lysophosphatidic acid or LPA). Third, the enzyme 1-acyl-sn-glycerol-3-phosphate acyltransferase converts LPA into phosphatidic acid (PA or 1,2-diacyl-sn-glycerol 3-phosphate) by esterifying an acyl-group to the sn-2 position of the glycerol backbone. PA is then transferred to the inner mitochondrial membrane to continue cardiolipin synthesis. Fourth, magnesium-dependent phosphatidate cytidylyltransferase catalyzes the conversion of PA into CDP-diacylglycerol. Fifth, CDP-diacylglycerol--glycerol-3-phosphate 3-phosphatidyltransferase synthesizes phosphatidylglycerophosphate (PGP). Sixth, phosphatidylglycerophosphatase and protein-tyrosine phosphatase dephosphorylates PGP to form phosphatidylglycerol (PG). Last, cardiolipin synthase catalyzes the synthesis of cardiolipin by transferring a phosphatidyl group from a second CDP-diacylglycerol to PG. It requires a divalent metal cation cofactor. Newly synthesized cardiolipins undergo remodeling, a process carried out by the enzyme tafazzin. A mutated tafazzin gene disrupts this post-synthetic remodeling and causes Barth syndrome (BTHS), an X-linked human disease (PMID: 16973164). BTHS patients seem to lack acyl specificity and consequently, many potential cardiolipin species can exist (PMID: 16226238).

References:
PMID 16678169, PMID 21173190, PMID 22409430, PMID 18238778, PMID 16460752, PMID 24549054, PMID 7772607, PMID 14702039, PMID 17974005